Isoquinoline alkaloid biosynthesis in Thermoanaerobacter tengcongensis (strain DSM 15242 / JCM 11007 / NBRC 100824 / MB4)
Subsystem of Path2Models BMID000000141234, a genome-scale metabolic model of Thermoanaerobacter tengcongensis (strain DSM 15242 / JCM 11007 / NBRC 100824 / MB4). It holds 2 reactions and 4 genes.
The model assigns no subsystems; reactions are grouped by the KEGG pathway of their KEGG reaction, so a group may be only a fragment of its pathway. Arrows are two-way because the pipeline did not curate directions.

- 2-oxoglutarate + L-tyrosine zwitterion <=> 3-(4-hydroxyphenyl)pyruvate + L-glutamate in the intracellular. L-tyrosine:2-oxoglutarate aminotransferase (EC 2.6.1.1, 2.6.1.5, 2.6.1.57, 2.6.1.9), encoded by TTE1206 or TTE1368 or TTE2137 or MetaCyc_GJEB_685_MONOMER. KEGG R00734.
- H(+) + H2O + dioxygen + L-tyrosine zwitterion <=> H(+) + NH4(+) + 3-(4-hydroxyphenyl)pyruvate + hydrogen peroxide in the intracellular. L-Tyrosine:oxygen oxidoreductase (deaminating) (EC 1.4.3.2), encoded by TTE1206 or TTE1368 or TTE2137. KEGG R00729.